Fatty Acid Degradation in an organism or community that the file does not name
Subsystem of MEint1719 (celawson87/reverseEcology), a genome-scale metabolic model of an organism or community that the file does not name. It holds 3 reactions and 23 genes.
The model file names no subsystems; reactions are grouped by the subsystem or pathway that their identifiers have in BiGG, VMH, KEGG or MetaCyc, so a group may be only a fragment of its pathway.

1. (S)-3-Hydroxybutanoyl-CoA:NAD+ oxidoreductase (rxn01451_c), EC 1.1.1.211, 1.1.1.35
   NAD + (S)-3-Hydroxybutyryl-CoA <-> NADH + H+ + Acetoacetyl-CoA  (cytosol)
   Genes: unknown gene and MEint1719_CDS_839

2. Acetyl-CoA:acetyl-CoA C-acetyltransferase (rxn00178_c), EC 2.3.1.9
   2 Acetyl-CoA <-> CoA + Acetoacetyl-CoA  (cytosol)
   Genes: (MEint1719_CDS_1116 or MEint1719_CDS_1259 or MEint1719_CDS_723 or MEint1719_CDS_34 or MEint1719_CDS_239) or (MEint1719_CDS_1116 or MEint1719_CDS_1259 or MEint1719_CDS_723 or MEint1719_CDS_34 or MEint1719_CDS_239)

3. (S)-3-Hydroxybutanoyl-CoA hydro-lyase (rxn02167_c), EC 4.2.1.-, 4.2.1.17, 4.2.1.55
   (S)-3-Hydroxybutyryl-CoA <-> H2O + Crotonyl-CoA  (cytosol)
   Genes: MEint1719_CDS_69 or MEint1719_CDS_1036 or MEint1719_CDS_123 or MEint1719_CDS_1824 or MEint1719_CDS_1791 or MEint1719_CDS_11 or MEint1719_CDS_1260 or MEint1719_CDS_1543 or MEint1719_CDS_831 or MEint1719_CDS_1373 or MEint1719_CDS_1844 or MEint1719_CDS_946 or MEint1719_CDS_144 or MEint1719_CDS_1229 or MEint1719_CDS_1494 or MEint1719_CDS_304 or MEint1719_CDS_1646

Genes: MEint1719_CDS_839, MEint1719_CDS_69, MEint1719_CDS_1036, MEint1719_CDS_123, MEint1719_CDS_1824, MEint1719_CDS_1791, MEint1719_CDS_11, MEint1719_CDS_1260, MEint1719_CDS_1543, MEint1719_CDS_831, MEint1719_CDS_1373, MEint1719_CDS_1844, MEint1719_CDS_946, MEint1719_CDS_144, MEint1719_CDS_1229, MEint1719_CDS_1494, MEint1719_CDS_304, MEint1719_CDS_1646, MEint1719_CDS_1116, MEint1719_CDS_1259, MEint1719_CDS_723, MEint1719_CDS_34, MEint1719_CDS_239